Path2Models BMID000000140333: Reactions with no subsystem
Organism: Phycisphaera mikurensis (strain NBRC 102666 / KCTC 22515 / FYK2301M01)
20 reactions and 29 genes.

1. succinate:acceptor oxidoreductase, EC 1.3.99.1
   AH2 + fumarate(2-) <-> succinate(2-) + an oxidized electron acceptor  (intracellular)
   Genes: PSMK_15250 or PSMK_21100 or PSMK_21110
   KEGG R00412

2. O3-acetyl-L-serine:thiosulfate 2-amino-2-carboxyethyltransferase (reducing, L-cysteine-forming), EC 2.5.1.47, 2.5.1.49, 4.2.99.8
   H(+) + thioredoxin + trioxidosulfanidosulfate(1-) + O-acetyl-L-serine zwitterion <-> thioredoxin disulfide + acetate + L-cysteine zwitterion + HSO(3)(-)  (intracellular)
   Genes: PSMK_02150 or PSMK_21170
   KEGG R04859

3. citrate oxaloacetate-lyase (forming acetate from the pro-S carboxymethyl group of citrate), EC 4.1.3.6
   citrate <-> acetate + oxaloacetate  (intracellular)
   Genes: PSMK_08260
   KEGG R00362

4. 2-Acetolactate pyruvate-lyase (carboxylating), EC 2.2.1.6
   pyruvate + 2-Hydroxyethyl-ThPP <-> H(+) + 2-acetyllactate + Thiamine diphosphate  (intracellular)
   Genes: PSMK_18950 or PSMK_22900
   KEGG R03050, R04672

5. methanol:hydrogen-peroxide oxidoreductase, EC 1.11.1.21, 1.11.1.6, 1.11.1.7
   2 H2O + formaldehyde <-> methanol + hydrogen peroxide  (intracellular)
   Genes: PSMK_21060
   KEGG R00602

6. 3-methyl-2-oxobutanoate:[dihydrolipoyllysine-residue (2-methylpropanoyl)transferase] lipoyllysine 2-oxidoreductase (decarboxylating, acceptor-2-methylpropanoylating), EC 1.2.4.4
   H(+) + 3-methyl-2-oxobutanoate + Enzyme N6-(lipoyl)lysine <-> CO(2) + [Dihydrolipoyllysine-residue (2-methylpropanoyl)transferase] S-(2-methylpropanoyl)dihydrolipoyllysine  (intracellular)
   Genes: PSMK_10410
   KEGG R01701

7. (S)-3-Methyl-2-oxopentanoate:[dihydrolipoyllysine-residue (2-methylpropanoyl)transferase] lipoyllysine 2-oxidoreductase (decarboxylating, acceptor-2-methylpropanoylating), EC 1.2.4.4
   H(+) + (S)-3-methyl-2-oxovalerate + Enzyme N6-(lipoyl)lysine <-> CO(2) + [Dihydrolipoyllysine-residue (2-methylpropanoyl)transferase] S-(2-methylbutanoyl)dihydrolipoyllysine  (intracellular)
   Genes: PSMK_10410
   KEGG R04225

8. 4-methyl-2-oxopentanoate:[dihydrolipoyllysine-residue (2-methylpropanoyl)transferase] lipoyllysine 2-oxidoreductase (decarboxylating, acceptor-2-methylpropanoylating), EC 1.2.4.4
   H(+) + 4-methyl-2-oxopentanoate + Enzyme N6-(lipoyl)lysine <-> CO(2) + [Dihydrolipoyllysine-residue (2-methylpropanoyl)transferase] S-(3-methylbutanoyl)dihydrolipoyllysine  (intracellular)
   Genes: PSMK_10410
   KEGG R01702

9. pyruvate:NAD+ 2-oxidoreductase (CoA-acetylating), EC 1.2.1.-, 1.2.1.51, 1.2.4.1, 1.8.1.4, 2.3.1.12
   CoA + pyruvate + NAD(+) <-> NADH(2-) + CO(2) + acetyl-CoA(4-)  (intracellular)
   Genes: PSMK_00250 or PSMK_00290 or PSMK_03020 or PSMK_08090 or PSMK_12640
   KEGG R00209

10. Acetyl-CoA:carbon-dioxide ligase (ADP-forming), EC 6.4.1.2
   acetyl-CoA(4-) + Carboxybiotin-carboxyl-carrier protein <-> malonyl-CoA(5-) + Holo-[carboxylase]  (intracellular)
   Genes: PSMK_05800 or PSMK_10710 or PSMK_21030 or PSMK_21040
   KEGG R04386

11. biotin-carboxyl-carrier-protein:carbon-dioxide ligase (ADP-forming), EC 6.3.4.14
   ATP + bicarbonate + Holo-[carboxylase] <-> Carboxybiotin-carboxyl-carrier protein + ADP + phosphate  (intracellular)
   Genes: PSMK_21030 or PSMK_05800 or PSMK_10710 or PSMK_21040
   KEGG R04385

12. 2-Oxoglutarate dehydrogenase complex, EC 1.2.1.52, 1.2.4.2, 1.8.1.4, 2.3.1.61
   CoA + 2-oxoglutarate + NAD(+) <-> NADH(2-) + CO(2) + succinyl-CoA(5-)  (intracellular)
   Genes: PSMK_03020 or PSMK_03390 or PSMK_08090 or PSMK_18090 or PSMK_18610 or PSMK_31640
   KEGG R08549

13. 2-oxoglutarate:[dihydrolipoyllysine-residue succinyltransferase]-lipoyllysine 2-oxidoreductase (decarboxylating, acceptor-succinylating), EC 1.2.4.2
   2 H(+) + 2-oxoglutarate + Enzyme N6-(lipoyl)lysine <-> CO(2) + [Dihydrolipoyllysine-residue succinyltransferase] S-succinyldihydrolipoyllysine  (intracellular)
   Genes: PSMK_03020 or PSMK_03390 or PSMK_08090 or PSMK_18090 or PSMK_18610 or PSMK_31640
   KEGG R01700

14. RXN-13158.c, EC 1.1.1.85
   NAD(+) + (2R,3S)-3-isopropylmalate(2-) <-> NADH(2-) + CO(2) + 4-methyl-2-oxopentanoate  (intracellular)
   Genes: PSMK_29260
   KEGG R10052

15. L-Histidinol:NAD+ oxidoreductase, EC 1.1.1.23
   3 H(+) + 2 NADH(2-) + L-histidine zwitterion <-> L-histidinol(1+) + H2O + 2 NAD(+)  (intracellular)
   Genes: PSMK_21440
   KEGG R01158

16. citrate hydroxymutase, EC 4.2.1.3
   isocitrate(3-) <-> citrate  (intracellular)
   Genes: PSMK_18670
   KEGG R01324

17. 3-isopropylmalate dehydratase, EC 4.2.1.33
   (2S)-2-isopropylmalate(2-) <-> (2R,3S)-3-isopropylmalate(2-)  (intracellular)
   Genes: PSMK_18430 or PSMK_07180
   KEGG R10170

18. BIOMASS_REACTION
   glycine + L-tyrosine zwitterion + L-aspartate(1-) + L-lysinium(1+) + L-threonine zwitterion + L-isoleucine zwitterion + L-leucine zwitterion + L-valine zwitterion + L-argininium(1+) + L-asparagine zwitterion + glutamate(1-) + L-glutamine zwitterion + L-proline + L-histidine zwitterion + L-alanine zwitterion + L-serine + L-cysteine zwitterion + L-methionine zwitterion + L-phenylalanine + L-tryptophan zwitterion + AMP + GMP(3-) + CMP + UMP(2-) + dAMP + dGMP(2-) + dCMP(2-) + dTMP + glycogen + ATP -> ADP + phosphate + biomass  (biomass)

19. R07465
   2-iminoacetate + C15815 + L-tyrosine zwitterion <-> 4-methyl-5-(2-phosphonatooxyethyl)thiazole(2-)  (intracellular)
   Genes: PSMK_14160
   KEGG R07465

20. R07464
   4-methyl-5-(2-phosphonatooxyethyl)thiazole(2-) <-> C15815 + 1-deoxy-D-xylulose 5-phosphate(2-) + L-tyrosine zwitterion  (intracellular)
   Genes: PSMK_14160
   KEGG R07464